One subsystem of SRR9205702.asm1 (Gibbons-Lab/2021_microbiome_course_data), a genome-scale metabolic model of an organism or community that the file does not name: 4 reactions and 2 genes.
The model file names no subsystems; reactions are grouped by the subsystem or pathway that their identifiers have in BiGG, VMH, KEGG or MetaCyc, so a group may be only a fragment of its pathway.

1. GDP mannose 6 dehydrogenase
   GDP-D-mannose + H2O + 2 Nicotinamide adenine dinucleotide -> GDP D mannuronate + 3 H+ + 2 Nicotinamide adenine dinucleotide - reduced  (cytosol)
   Genes: k141_69_50

2. Prealginate biosynthesis from KT2440
   5 GDP D mannuronate [cytosol] + H2O [cytosol] -> 5 GDP [cytosol] + 5 H+ [periplasm] + Prealginate KT2440 beta 1 4 linked copolymers of beta D mannuronic acid 5 units [periplasm]

3. O Acetylation of Alginate  5 units   acetyl coa dependent
   5 Acetyl-CoA [cytosol] + Prealginate KT2440 beta 1 4 linked copolymers of beta D mannuronic acid 5 units [periplasm] -> Alginate 5 units of D mannuronate completelly acetylated [periplasm] + 5 Coenzyme A [cytosol]
   Genes: k141_58_162

4. Alginate secretion  AlgE dependent
   Alginate 5 units of D mannuronate completelly acetylated [periplasm] -> Alginate 5 units of D mannuronate completelly acetylated [extracellular space]

Subsystem: Alginate biosynthesis